NAD Biosynthesis in Saccharomyces cerevisiae S288C
Subsystem of iMM904 (hongzhonglu/Unified_Yeast_GEMs_Database), a genome-scale metabolic model of Saccharomyces cerevisiae S288C. It holds 24 reactions and 13 genes.

1. NAD diphosphatase peroxisomal (NADDPp), EC 3.6.1.22
   H2O + NAD+ -> AMP + 2 H + NMN  (peroxisome)
   Genes: NPY1

2. NAD kinase (NADK), EC 2.7.1.23
   ATP + NAD+ -> ADP + H + NADP+  (cytosol)
   Genes: UTR1 or YEF1 or POS5

3. NAD kinase mitochondrial (NADKm), EC 2.7.1.23
   ATP + NAD+ -> ADP + H + NADP+  (mitochondria)
   Genes: YEF1 or UTR1 or POS5

4. NAD nucleosidase (NADN), EC 3.2.2.5
   H2O + NAD+ -> ADPribose + H + Nicotinamide  (cytosol)

5. nicotinamidase reversible (NNAMr), EC 3.5.1.19
   H2O + Nicotinamide <-> Nicotinate + Ammonium  (cytosol)
   Genes: PNC1

6. NAPRTase (NAPRT), EC 2.4.2.11
   H + Nicotinate + 5 Phospho alpha D ribose 1 diphosphate -> Nicotinate D ribonucleotide + Diphosphate  (cytosol)
   Genes: NPT1

7. nicotinate nucleotide adenylyltransferase (NNAT), EC 2.7.7.18
   ATP + H + Nicotinate D ribonucleotide -> Deamino NAD + Diphosphate  (cytosol)
   Genes: NMA1

8. NAD synthase nh3 (NADS1), EC 6.3.1.5
   ATP + Deamino NAD + Ammonium -> AMP + H + NAD+ + Diphosphate  (cytosol)
   Genes: QNS1

9. Nicotinamide N methyltransferase (NNMT), EC 2.1.1.1
   S Adenosyl L methionine + Nicotinamide -> 1 Methylnicotinamide + S Adenosyl L homocysteine  (cytosol)
   Genes: NNT1

10. purine nucleoside phosphorylase (PNP), EC 2.4.2.1
   Phosphate + N Ribosylnicotinamide <-> H + Nicotinamide + alpha D Ribose 1 phosphate  (cytosol)

11. NAD nucleosidase mitochondrial (NADNm), EC 3.2.2.5
   H2O + NAD+ -> ADPribose + H + Nicotinamide  (mitochondria)

12. nicotinamidase reversible mitochondrial (NNAMrm), EC 3.5.1.19
   H2O + Nicotinamide <-> Nicotinate + Ammonium  (mitochondria)
   Genes: PNC1

13. NAPRTase mitochondrial (NAPRTm), EC 2.4.2.11
   H + Nicotinate + 5 Phospho alpha D ribose 1 diphosphate -> Nicotinate D ribonucleotide + Diphosphate  (mitochondria)
   Genes: NPT1

14. nicotinate nucleotide adenylyltransferase mitochondrial (NNATm), EC 2.7.7.18
   ATP + H + Nicotinate D ribonucleotide -> Deamino NAD + Diphosphate  (mitochondria)
   Genes: NMA1

15. NADP phosphatase (NADPPPS), EC 3.1.3.-, 3.1.3.1, 3.1.3.2
   H2O + NADP+ -> NAD+ + Phosphate  (cytosol)

16. NADP phosphatase (NADPPPSm), EC 3.1.3.-, 3.1.3.1, 3.1.3.2
   H2O + NADP+ -> NAD+ + Phosphate  (mitochondria)

17. NAD synthase nh3 nuclear (NADS1n), EC 6.3.1.5
   ATP + Deamino NAD + Ammonium -> AMP + H + NAD+ + Diphosphate  (nucleus)
   Genes: QNS1

18. nicotinamide nucleotide adenylyltransferase mitochondrial (NMNATm), EC 2.7.7.1
   ATP + H + NMN -> NAD+ + Diphosphate  (mitochondria)
   Genes: NMA1

19. nicotinate nucleotide diphosphorylase carboxylating (NNDPR), EC 2.4.2.19
   2 H + 5 Phospho alpha D ribose 1 diphosphate + Quinolinate -> CO2 + Nicotinate D ribonucleotide + Diphosphate  (cytosol)
   Genes: BNA6

20. nicotinate nucleotide diphosphorylase carboxylating mitochondrial (NNDPRm), EC 2.4.2.19
   2 H + 5 Phospho alpha D ribose 1 diphosphate + Quinolinate -> CO2 + Nicotinate D ribonucleotide + Diphosphate  (mitochondria)
   Genes: BNA6

21. purine nucleoside phosphorylase Adenosine mitochondrial (PUNP1m), EC 2.4.2.1
   Adenosine + Phosphate <-> Adenine + alpha D Ribose 1 phosphate  (mitochondria)
   Genes: PNP1

22. purine nucleoside phosphorylase Guanosine mitochondrial (PUNP3m), EC 2.4.2.1
   Guanosine + Phosphate <-> Guanine + alpha D Ribose 1 phosphate  (mitochondria)
   Genes: PNP1

23. ribosylnicotinamide kinase (RNMK), EC 2.7.1.22
   ATP + N Ribosylnicotinamide -> ADP + H + NMN  (cytosol)
   Genes: NRK1

24. nicotinamide nucleotide adenylyltransferase (NMNAT), EC 2.7.7.1
   ATP + H + NMN -> NAD+ + Diphosphate  (cytosol)
   Genes: NMA2